KBase model GCF_000191545.1: Nicotinate and nicotinamide metabolism
Organism: Lactobacillus amylovorus
7 reactions and 7 genes.
The model file names no subsystems; reactions are grouped by the subsystem or pathway that their identifiers have in BiGG, VMH, KEGG or MetaCyc, so a group may be only a fragment of its pathway.

1. Nicotinamide amidohydrolase, EC 3.5.1.19, 3.5.1.4
   H2O + Nicotinamide -> NH3 + Niacin  (cytosol)
   Genes: LAC30SC_RS08460

2. Nicotinate D-ribonucleotide:diphosphate phosphoribosyltransferase, EC 2.4.2.11
   PPi + Nicotinate ribonucleotide <-> PRPP + Niacin  (cytosol)
   Genes: LAC30SC_RS02870 and LAC30SC_RS08455

3. Nicotinate-nucleotide:pyrophosphate phosphoribosyltransferase (carboxylating), EC 2.4.2.19
   H+ + PRPP + Quinolinate -> CO2 + PPi + Nicotinate ribonucleotide  (cytosol)

4. ATP:nicotinamide-nucleotide adenylyltransferase, EC 2.7.7.1, 2.7.7.18
   ATP + Nicotinate ribonucleotide <-> PPi + Deamido-NAD  (cytosol)
   Genes: LAC30SC_RS08070

5. deamido-NAD+:ammonia ligase (AMP-forming), EC 6.3.1.5, 6.3.5.1
   ATP + NH3 + Deamido-NAD -> NAD + PPi + AMP + 2 H+  (cytosol)
   Genes: LAC30SC_RS02875

6. ATP:NAD+ 2'-phosphotransferase, EC 2.7.1.23
   ATP + NAD <-> NADP + ADP + H+  (cytosol)
   Genes: LAC30SC_RS05685 and LAC30SC_RS03425

7. glycerone phosphate:iminosuccinate alkyltransferase (cyclizing), EC 2.5.1.72
   Glycerone-phosphate + Iminoaspartate -> 2 H2O + Phosphate + Quinolinate  (cytosol)

Genes: LAC30SC_RS08460, LAC30SC_RS08070, LAC30SC_RS02870, LAC30SC_RS08455, LAC30SC_RS05685, LAC30SC_RS03425, LAC30SC_RS02875